One subsystem of panAcidaminococcus (opencobra/cobratoolbox), a genome-scale metabolic model of an organism or community that the file does not name: 19 reactions and 19 genes.

1. aldehyde dehydrogenase (aminoacetaldehyde, nad[c])
   Aminoacetaldehyde + H2O + NAD+ ⇌ Glycine + 2 H+ + NADH  (cytosol)
   Genes: 568816.8.peg.2333

2. acetaldehyde dehydrogenase (acetylating), EC 1.2.1.10
   Acetaldehyde + CoA + NAD+ ⇌ Acetyl-CoA + H+ + NADH  (cytosol)
   Genes: 568816.8.peg.45 or 568816.8.peg.1036

3. Acetyl-CoA:carbon-dioxide ligase (ADP-forming)
   Acetyl-CoA + Carboxybiotin-carboxyl-carrier protein → Holocarboxylase (biotin covalent bound to Lys residue of apoC) + Malonyl-CoA  (cytosol)
   Genes: g.2555.peg.929 and g.2555.peg.929

4. Pyruvate-flavodoxin oxidoreductase (EC 1.2.7.-)
   Acetyl-CoA + CO2 + Reduced ferredoxin ⇌ CoA + Oxidized ferredoxin + H+ + Pyruvate  (cytosol)
   Genes: g.2555.peg.1797

5. D-Lactate Dehydrogenase, EC 1.1.1.28
   D-lactate + NAD+ ⇌ H+ + NADH + Pyruvate  (cytosol)
   Genes: g.2555.peg.2019 or g.2555.peg.2019

6. pyruvate formate lyase, EC 2.3.1.54
   CoA + Pyruvate → Acetyl-CoA + Formate  (cytosol)
   Genes: g.2555.peg.1280 or g.2555.peg.1383

7. phosphotransacetylase, EC 2.3.1.8
   Acetyl-CoA + phosphate ⇌ Acetyl phosphate + CoA  (cytosol)
   Genes: g.2555.peg.128

8. acetate kinase, EC 2.7.2.1, 2.7.2.15
   Acetate + ATP ⇌ Acetyl phosphate + ADP  (cytosol)
   Genes: g.2555.peg.298

9. alcohol dehydrogenase (glycerol), EC 1.1.1.21, 1.1.1.72
   D-Glyceraldehyde + H+ + NADH ⇌ Glycerol + NAD+  (cytosol)
   Genes: g.2555.peg.1706

10. alcohol dehydrogenase (butanol), EC 1.1.1, 1.1.1.-
   butanol + NAD+ ⇌ Butanal + H+ + NADH  (cytosol)
   Genes: g.2555.peg.1075 and unknown gene

11. Lactaldehyde Dehydrogenase, EC 1.2.1.22
   H2O + (S)-lactaldehyde + NAD+ → 2 H+ + L-lactate + NADH  (cytosol)
   Genes: 568816.8.peg.714

12. L-Lactate dehydrogenase, irreversible
   2 Ferricytochrome c + L-lactate → 2 Ferrocytochrome C + 2 H+ + Pyruvate  (cytosol)
   Genes: g.2555.peg.139 or g.2555.peg.1787 or g.2555.peg.322

13. L-Lactate dehydrogenase (ubiquinone), EC 1.1.2.3
   L-lactate + Ubiquinone-8 → Pyruvate + Ubiquinol-8  (cytosol)
   Genes: g.2555.peg.139 or g.2555.peg.1787 or g.2555.peg.322

14. L-Lactate dehydrogenase (menaquinone), EC 1.1.2.3
   L-lactate + Menaquinone 8 → Menaquinol 8 + Pyruvate  (cytosol)
   Genes: g.2555.peg.322 or g.2555.peg.1787 or g.2555.peg.139

15. Malic Enzyme (NADP), EC 1.1.1.40
   L-malate + NADP+ → CO2 + NADPH + Pyruvate  (cytosol)
   Genes: g.2555.peg.1595

16. D-Lactate dehydrogenase irreversible
   2 Ferricytochrome c + D-lactate → 2 Ferrocytochrome C + 2 H+ + Pyruvate  (cytosol)
   Genes: g.2555.peg.2019

17. Hydroxyacylglutathione Hydrolase, EC 3.1.2.6
   H2O + (R)-S-lactoylglutathionate(1-) → Reduced glutathione + H+ + D-lactate  (cytosol)
   Genes: g.2555.peg.126

18. Lactoylglutathione Lyase, EC 4.4.1.5
   Reduced glutathione + methylglyoxal → (R)-S-lactoylglutathionate(1-)  (cytosol)
   Genes: g.2555.peg.1921

19. D-lactate dehydrogenase
   D-lactate + Ubiquinone-8 → Pyruvate + Ubiquinol-8  (cytosol)
   Genes: g.2555.peg.2019

Subsystem: Pyruvate metabolism